Path2Models BMID000000142665: Glutathione metabolism
Organism: Escherichia coli (strain 'clone D i14')
19 reactions and 18 genes.
The model assigns no subsystems; reactions are grouped by the KEGG pathway of their KEGG reaction, so a group may be only a fragment of its pathway. Arrows are two-way because the pipeline did not curate directions.

- H(+) + 6-O-phosphono-D-glucono-1,5-lactone + NADPH <-> NADP(+) + beta-D-glucose 6-phosphate(2-) in the intracellular. D-glucose-6-phosphate:NADP+ 1-oxidoreductase (EC 1.1.1.49), encoded by i14_2081.
- CO(2) + D-ribulose 5-phosphate(2-) + NADPH <-> 6-phosphonatooxy-D-gluconate + NADP(+) in the intracellular. 6-phospho-D-gluconate:NADP+ 2-oxidoreductase (decarboxylating) (EC 1.1.1.-, 1.1.1.44), encoded by i14_2356.
- CO(2) + 2-oxoglutarate + NADPH <-> NADP(+) + isocitrate(3-) in the intracellular. Isocitrate:NADP+ oxidoreductase (decarboxylating) (EC 1.1.1.42), encoded by i14_1359.
- H(+) + glutathione disulfide(2-) + NADPH <-> NADP(+) + 2 glutathione in the intracellular. glutathione:NADP+ oxidoreductase (EC 1.6.4.2, 1.8.1.7), encoded by i14_3968.
- hydrogen peroxide + 2 glutathione <-> glutathione disulfide(2-) + 2 H2O in the intracellular. glutathione:hydrogen-peroxide oxidoreductase (EC 1.11.1.9), encoded by i14_1928.
- H(+) + glutathione + ADP + phosphate <-> glycine + ATP + L-gamma-glutamyl-L-cysteinate(1-) in the intracellular. gamma-L-glutamyl-L-cysteine:glycine ligase (ADP-forming) (EC 6.3.2.3), encoded by i14_3251.
- H(+) + L-gamma-glutamyl-L-cysteinate(1-) + ADP + phosphate <-> ATP + L-cysteine zwitterion + L-glutamate in the intracellular. L-glutamate:L-cysteine gamma-ligase (ADP-forming) (EC 6.3.2.2), encoded by i14_2975.
- H2O + L-cysteinylglycine <-> glycine + L-cysteine zwitterion in the intracellular. L-cysteinylglycine dipeptidase (EC 3.4.11.1, 3.4.11.2, 3.4.11.23, 3.4.13.-, 3.4.13.18, 3.4.13.3), encoded by i14_0983 or i14_4864 or i14_2843 or i14_0362.
- H2O + R-S-Cysteinylglycine <-> S-alkyl-L-cysteine + glycine in the intracellular. R04951 (EC 3.4.11.1, 3.4.11.2, 3.4.11.23, 3.4.13.-), encoded by i14_0983 or i14_4864 or i14_2843 or i14_0362.
- H2O + R-S-Glutathione <-> H(+) + R-S-Cysteinylglycine + L-glutamate in the intracellular. (5-Glutamyl)-peptide:amino-acid 5-glutamyltransferase (EC 2.3.2.2), encoded by i14_3906.
- H2O + glutathione <-> L-cysteinylglycine + L-glutamate in the intracellular. glutathione gamma-glutamylaminopeptidase (EC 2.3.2.2, 3.4.11.4, 3.4.19.13), encoded by i14_3906.
- H(+) + an L-amino acid + glutathione <-> 5-L-glutamyl amino acid + L-cysteinylglycine in the intracellular. glutathione:L-amino-acid 5-glutamyltransferase (EC 2.3.2.2), encoded by i14_3906.
- hexyl group + R-S-Glutathione <-> glutathione + RX in the intracellular. RX:glutathione R-transferase (EC 2.5.1.18), encoded by i14_1849 or i14_2643.
- H(+) + glutathionylspermidinium(2+) + ADP + phosphate <-> spermidine(3+) + ATP + glutathione in the intracellular. gamma-L-glutamyl-L-cysteinyl-glycine:spermidine ligase (ADP-forming) (EC 6.3.1.8, 6.3.1.9), encoded by i14_3416.
- spermidine(3+) + glutathione <-> glutathionylspermidinium(2+) + H2O in the intracellular. gamma-L-glutamyl-L-cysteinyl-glycine:spermidine amidase (EC 3.5.1.-, 3.5.1.78), encoded by i14_3416.
- H(+) + spermidine(3+) + 5'-S-methyl-5'-thioadenosine <-> putrescine + S-adenosylmethioninaminium in the intracellular. S-adenosylmethioninamine:putrescine 3-aminopropyltransferase (EC 2.5.1.16), encoded by i14_0137.
- H(+) + 5'-S-methyl-5'-thioadenosine + spermine(4+) <-> spermidine(3+) + S-adenosylmethioninaminium in the intracellular. S-adenosylmethioninamine:spermidine 3-aminopropyltransferase (EC 2.5.1.16, 2.5.1.22), encoded by i14_0137.
- H(+) + 5'-S-methyl-5'-thioadenosine + aminopropylcadaverine <-> S-adenosylmethioninaminium + cadaverine in the intracellular. S-adenosylmethioninamine:cadaverine 3-aminopropyltransferase (EC 2.5.1.16), encoded by i14_0137.
- H(+) + L-ornithinium(1+) <-> putrescine + CO(2) in the intracellular. L-ornithine carboxy-lyase (putrescine-forming) (EC 4.1.1.17), encoded by i14_0746 or i14_3270.